Pentose phosphate pathway in Escherichia coli K-12
Subsystem of Escherichia coli K12 SEED model (ModelSEED/ProjectNotebooks), a genome-scale metabolic model of Escherichia coli K-12. It holds 18 reactions and 23 genes.
The model file names no subsystems; reactions are grouped by the subsystem or pathway that their identifiers have in BiGG, VMH, KEGG or MetaCyc, so a group may be only a fragment of its pathway.

1. D-gluconate:NADP+ oxidoreductase, EC 1.1.1.215
   NADPH + H+ + 2-Dehydro-D-gluconate -> NADP + GLCN  (cytosol)
   Genes: peg.3485

2. ATP:D-Gluconate 6-phosphotransferase, EC 2.7.1.12
   ATP + GLCN -> ADP + 6-Phospho-D-gluconate  (cytosol)
   Genes: (peg.4178) or (peg.3369)

3. 6-Phospho-D-gluconate hydro-lyase, EC 4.2.1.12
   6-Phospho-D-gluconate -> H2O + 2-Keto-3-deoxy-6-phosphogluconate  (cytosol)
   Genes: peg.1835

4. 2-dehydro-3-deoxy-D-gluconate-6-phosphate, EC 4.1.2.14
   2-Keto-3-deoxy-6-phosphogluconate -> Pyruvate + Glyceraldehyde3-phosphate  (cytosol)
   Genes: peg.1834

5. Sedoheptulose-7-phosphate:D-glyceraldehyde-3-phosphate, EC 2.2.1.2
   Glyceraldehyde3-phosphate + Sedoheptulose7-phosphate <-> D-fructose-6-phosphate + D-Erythrose4-phosphate  (cytosol)
   Genes: (peg.2432) or (peg.8)

6. Sedoheptulose-7-phosphate:D-glyceraldehyde-3-phosphate, EC 2.2.1.1
   Glyceraldehyde3-phosphate + Sedoheptulose7-phosphate <-> ribose-5-phosphate + D-Xylulose5-phosphate  (cytosol)
   Genes: (peg.2886) or (peg.2433)

7. D-Ribose 1,5-phosphomutase, EC 5.4.2.2
   Ribose 1-phosphate <-> ribose-5-phosphate  (cytosol)
   Genes: (peg.4291) or (peg.3315)

8. ATP:D-ribose-5-phosphate pyrophosphotransferase, EC 2.7.6.1
   ATP + ribose-5-phosphate <-> AMP + PRPP  (cytosol)
   Genes: peg.1193

9. D-Ribose-5-phosphate ketol-isomerase, EC 5.3.1.6
   ribose-5-phosphate <-> D-Ribulose5-phosphate  (cytosol)
   Genes: (peg.2865) or (peg.4002)

10. D-Ribulose-5-phosphate 3-epimerase, EC 5.1.3.1
   D-Ribulose5-phosphate <-> D-Xylulose5-phosphate  (cytosol)
   Genes: (peg.4210) or (peg.3321)

11. 6-Phospho-D-gluconate:NADP+ 2-oxidoreductase (decarboxylating), EC 1.1.1.44
   NADP + 6-Phospho-D-gluconate -> NADPH + CO2 + D-Ribulose5-phosphate  (cytosol)
   Genes: peg.2004

12. ATP:2-dehydro-3-deoxy-D-gluconate 6-phosphotransferase, EC 2.7.1.45
   ATP + 2-keto-3-deoxygluconate -> ADP + 2-Keto-3-deoxy-6-phosphogluconate  (cytosol)
   Genes: peg.3459

13. glycerate kinase, EC 2.7.1.31
   ATP + Glycerate -> ADP + 2-Phospho-D-glycerate  (cytosol)
   Genes: peg.3069

14. 6-Phospho-D-glucono-1,5-lactone lactonohydrolase, EC 3.1.1.31
   H2O + 6-phospho-D-glucono-1-5-lactone -> H+ + 6-Phospho-D-gluconate  (cytosol)
   Genes: peg.753

15. 2-Deoxy-D-ribose 1-phosphate 1,5-phosphomutase, EC 5.4.2.7
   deoxyribose-1-phosphate <-> deoxyribose-5-phosphate  (cytosol)
   Genes: peg.4291

16. 2-Deoxy-D-ribose-5-phosphate acetaldehyde-lyase, EC 4.1.2.4
   deoxyribose-5-phosphate -> Acetaldehyde + Glyceraldehyde3-phosphate  (cytosol)
   Genes: peg.4289

17. ATP:ribose-1,5-bisphosphate phosphotransferase, EC 2.7.4.23
   ATP + Ribose 1,5-bisphosphate -> ADP + PRPP  (cytosol)
   Genes: peg.4006

18. ATP:D-ribose 5-phosphotransferase, EC 2.7.1.15
   ATP + D-Ribose -> ADP + ribose-5-phosphate  (cytosol)
   Genes: peg.3690